Citrate cycle (TCA cycle) in Limosilactobacillus fermentum
Subsystem of Lactobacillus fermentum strain UCO-979C (Tjmoutinho/Lactobacillus), a genome-scale metabolic model of Limosilactobacillus fermentum. It holds 3 reactions and 3 genes.
The model file names no subsystems; reactions are grouped by the subsystem or pathway that their identifiers have in BiGG, VMH, KEGG or MetaCyc, so a group may be only a fragment of its pathway.

1. (S)-malate hydro-lyase (fumarate-forming) (rxn00799_c), EC 4.2.1.2
   L-Malate <=> H2O + Fumarate  (cytosol)
   Genes: 1613__SBML_DOT#SBML_DOT__peg_._670

2. Isocitrate:NADP+ oxidoreductase (decarboxylating) (rxn01387_c), EC 1.1.1.42
   NADP + Isocitrate <=> NADPH + H+ + Oxalosuccinate  (cytosol)
   Genes: 1613__SBML_DOT#SBML_DOT__peg_._2248 or 1613__SBML_DOT#SBML_DOT__peg_._2249

3. oxalosuccinate carboxy-lyase (2-oxoglutarate-forming) (rxn00199_c), EC 1.1.1.42, 4.1.1.-
   H+ + Oxalosuccinate => CO2 + 2-Oxoglutarate  (cytosol)
   Genes: 1613__SBML_DOT#SBML_DOT__peg_._2248 or 1613__SBML_DOT#SBML_DOT__peg_._2249

Genes: 1613__SBML_DOT#SBML_DOT__peg_._2248, 1613__SBML_DOT#SBML_DOT__peg_._2249, 1613__SBML_DOT#SBML_DOT__peg_._670